Glycerolipid metabolism in Lacticaseibacillus casei
Subsystem of Lactobacillus casei A2-362 (Tjmoutinho/Lactobacillus), a genome-scale metabolic model of Lacticaseibacillus casei. It holds 3 reactions and 6 genes.
The model file names no subsystems; reactions are grouped by the subsystem or pathway that their identifiers have in BiGG, VMH, KEGG or MetaCyc, so a group may be only a fragment of its pathway.

1. glycerol:NAD+ 2-oxidoreductase, EC 1.1.1.6
   NAD + Glycerol <-> NADH + H+ + Glycerone  (cytosol)
   Genes: (1051653_._3_._peg_._3067 or 1051653_._3_._peg_._471) or (1051653_._3_._peg_._3067 or 1051653_._3_._peg_._471)

2. ATP:glycerol 3-phosphotransferase, EC 2.7.1.30
   ATP + Glycerol <-> ADP + H+ + Glycerol-3-phosphate  (cytosol)
   Genes: 1051653_._3_._peg_._2834 or 1051653_._3_._peg_._621

3. Glycerol:NAD+ oxidoreductase, EC 1.1.1.-, 1.1.1.1, 1.1.1.21
   NAD + Glycerol <-> NADH + H+ + D-Glyceraldehyde  (cytosol)
   Genes: 1051653_._3_._peg_._2394 or 1051653_._3_._peg_._728